Phenylalanine metabolism in Streptococcus mutans 1SM1
Subsystem of AGORA2 Streptococcus mutans 1SM1, a genome-scale metabolic model of Streptococcus mutans 1SM1, version 2.01. It holds 13 reactions and 21 genes.

reaction | equation | compartment | EC | gene rule | PMID
3-deoxy-D-arabino-heptulosonate 7-phosphate synthetase | D-Erythrose 4-phosphate + Water + Phosphoenolpyruvate => 2-Dehydro-3-deoxy-D-arabino-heptonate 7-phosphate + hydrogenphosphate | cytosol | 4.1.2.15 | unknown genes and SMU21_RS05565 | -
3-dehydroquinate synthase | 2-Dehydro-3-deoxy-D-arabino-heptonate 7-phosphate => 3-Dehydroquinate + hydrogenphosphate | cytosol | 4.2.3.4 | WP_002271967.1 or SMU21_RS03295 | -
3-dehydroquinate dehydratase, irreversible | 3-Dehydroquinate => 3-Dehydroshikimate + Water | cytosol | 4.2.1.10 | SMU21_RS03305 or WP_002265023.1 | -
shikimate dehydrogenase | 3-Dehydroshikimate + proton + Nicotinamide adenine dinucleotide phosphate - reduced <=> Nicotinamide adenine dinucleotide phosphate + Shikimate | cytosol | 1.1.1.25 | SMU21_RS03300 or WP_002271966.1 | -
shikimate kinase | ATP + Shikimate => ADP + proton + Shikimate 5-phosphate | cytosol | 2.7.1.71 | 857151.3.1289_1.peg | -
3-phosphoshikimate 1-carboxyvinyltransferase | Phosphoenolpyruvate + Shikimate 5-phosphate <=> 5-O-(1-Carboxyvinyl)-3-phosphoshikimate + hydrogenphosphate | cytosol | 2.5.1.19 | 857151.3.1288_6.peg | -
chorismate synthase | 5-O-(1-Carboxyvinyl)-3-phosphoshikimate => chorismate + hydrogenphosphate | cytosol | 4.2.3.5 | 857151.3.1285_9.peg | -
chorismate mutase | chorismate => Prephenate | cytosol | 5.4.99.5 | 857151.3.1064_10.peg or 857151.3.1573_10.peg | -
L-arogenate:2-oxoglutarate aminotransferase | L-Arogenate + Oxaloacetate <=> L-aspartate + Prephenate | cytosol | 2.6.1.57 | 857151.3.1484_21.peg or 857151.3.383_18.peg or 857151.3.547_21.peg or 857151.3.599_20.peg or 857151.3.662_21.peg | -
prephenate dehydratase | proton + Prephenate => Carbon dioxide + Water + keto-phenylpyruvate | cytosol | 4.2.1.51 | 857151.3.1290_13.peg | -
Phenylalanine Transaminase | 2-Oxoglutarate + L-phenylalanine <=> L-glutamate + keto-phenylpyruvate | cytosol | 2.6.1.1, 2.6.1.42, 2.6.1.5, 2.6.1.57, 2.6.1.58, 2.6.1.9 | 857151.3.1484_21.peg or 857151.3.383_18.peg or 857151.3.547_21.peg or 857151.3.599_20.peg or 857151.3.662_21.peg | -
3,4-Dihydroxy-L-phenylalanine:2-oxoglutarate aminotransferase | 2 L-dopa + 2 2-Oxoglutarate <=> 2 3-(4-hydroxyphenyl)pyruvate + 2 L-glutamate + O2 | cytosol | - | WP_002271429.1 | -
L-Phenylalanine Carboxy-Lyase | proton + L-phenylalanine => Carbon dioxide + 2-phenylethanamine | cytosol | 4.1.1.28, 4.1.1.53 | SMU21_RS01390 or ppc | -

Genes: 857151.3.1064_10.peg, 857151.3.1573_10.peg, 857151.3.1285_9.peg, SMU21_RS05565, WP_002271429.1, WP_002271967.1, SMU21_RS03295, SMU21_RS03305, WP_002265023.1, 857151.3.1484_21.peg, 857151.3.383_18.peg, 857151.3.547_21.peg, 857151.3.599_20.peg, 857151.3.662_21.peg, SMU21_RS01390, ppc, 857151.3.1290_13.peg, 857151.3.1288_6.peg, SMU21_RS03300, WP_002271966.1, 857151.3.1289_1.peg